alpha-Linolenic acid metabolism in Chlamydia trachomatis L2b/Canada1
Subsystem of Path2Models BMID000000142154, a genome-scale metabolic model of Chlamydia trachomatis L2b/Canada1. It holds 1 reaction and 1 gene.
The model assigns no subsystems; reactions are grouped by the KEGG pathway of their KEGG reaction, so a group may be only a fragment of its pathway. Arrows are two-way because the pipeline did not curate directions.

- H2O + jasmonoyl-CoA <=> H(+) + CoA + (+)-7-iso-jasmonate in the intracellular. R07902 (EC 3.1.2.20, 3.2.1.-), encoded by MetaCyc_GJU4_566_MONOMER. KEGG R07902.